Organism: Prevotella albensis DSM 11370 = JCM 12258
Category: Metabolite Pathway / Metabolic
Propagated by homology from SMP0000903

## Summary
The degradation of galactose, also known as Leloir pathway, requires 3 main enzymes once Beta-D-galactose has been converted to galactose through an Aldose-1-epimerase. These are: galactokinase , galactose-1-phosphate uridylyltransferase and UDP-glucose 4-epimerase. Beta-D-galactose can be uptaken from the environment through a galactose proton symporter. It can also be produced by lactose degradation involving a lactose permease to uptake lactose from the environment and a beta-galactosidase to turn lactose into Beta-D-galactose. Galactose is degraded through the following process: Beta-D-galactose is introduced into the cytoplasm through a galactose proton symporter, or it can be synthesized from an alpha lactose that is introduced into the cytoplasm through a lactose permease. Alpha lactose interacts with water through a beta-galactosidase resulting in a beta-D-glucose and beta-D-galactose. Beta-D-galactose is isomerized into D-galactose. D-Galactose undergoes phosphorylation through a galactokinase, hence producing galactose 1 phosphate. On the other side of the pathway, a gluose-1-phosphate (product of the interaction of alpha-D-glucose 6-phosphate with a phosphoglucomutase resulting in a alpha-D-glucose-1-phosphate, an isomer of Glucose 1-phosphate, or an isomer of Beta-D-glucose 1-phosphate) interacts with UTP and a hydrogen ion in order to produce a uridine diphosphate glucose. This is followed by the interaction of galactose-1-phosphate with an established amount of uridine diphosphate glucose through a galactose-1-phosphate uridylyltransferase, which in turn output a glucose-1-phosphate and a uridine diphosphate galactose. The glucose -1-phosphate is transformed into a uridine diphosphate glucose through UTP--glucose-1-phosphate uridylyltransferase. The product, uridine diphosphate glucose, can undergo a reversible reaction in which it can be turned into uridine diphosphategalactose through an UDP-glucose 4-epimerase, and so the cycle can keep going as long as more lactose or galactose is imported into the cell.

Pathway: Galactose Degradation/Leloir Pathway (SMP0428383)